Propanoate metabolism in Limosilactobacillus reuteri
Subsystem of Lactobacillus reuteri strain 484_39 (Tjmoutinho/Lactobacillus), a genome-scale metabolic model of Limosilactobacillus reuteri. It holds 8 reactions and 11 genes.
The model file names no subsystems; reactions are grouped by the subsystem or pathway that their identifiers have in BiGG, VMH, KEGG or MetaCyc, so a group may be only a fragment of its pathway.

1. (S)-2-Methyl-3-oxopropanoyl-CoA:pyruvate carboxyltransferase (rxn00678_c), EC 2.1.3.1
   Pyruvate + D-methylmalonyl-CoA ⇌ Oxaloacetate + Propionyl-CoA  (cytosol)
   Genes: 1598_._178_._peg_._1128

2. Malonyl-CoA:pyruvate carboxytransferase (rxn00258_c), EC 2.1.3.1
   Pyruvate + Malonyl-CoA ⇌ Acetyl-CoA + Oxaloacetate  (cytosol)
   Genes: 1598_._178_._peg_._1128

3. propanoyl-CoA:phosphate propanoyltransferase (rxn00670_c), EC 2.3.1.-, 2.3.1.222, 2.3.1.8
   Phosphate + Propionyl-CoA ⇌ CoA + Propionyl phosphate  (cytosol)
   Genes: 1598_._178_._peg_._428

4. ATP:propanoate phosphotransferase (rxn00985_c), EC 2.7.2.1, 2.7.2.15
   ATP + Propionate ⇌ ADP + Propionyl phosphate  (cytosol)
   Genes: 1598_._178_._peg_._1187

5. 3-oxopropanoate:NADP+ oxidoreductase (CoA-malonylating) (rxn00532_c), EC 1.2.1.-, 1.2.1.18, 1.2.1.75
   NADP + CoA + 3-Oxopropanoate ⇌ NADPH + H+ + Malonyl-CoA  (cytosol)
   Genes: 1598_._178_._peg_._1081

6. Propane-1,3-diol:NAD+ 1-oxidoreductase (rxn01710_c), EC 1.1.1.1, 1.1.1.202
   NADH + H+ + Propanal ⇌ NAD + Optal  (cytosol)
   Genes: 1598_._178_._peg_._1203

7. 2-Hydroxybutyrate:NAD+ oxidoreductase (rxn00741_c), EC 1.1.1.27
   NAD + 2-Hydroxybutyrate ⇌ NADH + H+ + 2-Oxobutyrate  (cytosol)
   Genes: 1598_._178_._peg_._1463 or 1598_._178_._peg_._164 or 1598_._178_._peg_._2181 or 1598_._178_._peg_._232 or 1598_._178_._peg_._331 or 1598_._178_._peg_._986

8. propanoyl-CoA:formate C-propanoyltransferase (rxn04794_c), EC 2.3.1.-, 2.3.1.54
   CoA + 2-Oxobutyrate → Formate + Propionyl-CoA  (cytosol)